Galactose metabolism in Escherichia coli 8 0566
Subsystem of AGORA2 Escherichia coli 8 0566, a genome-scale metabolic model of Escherichia coli 8 0566, version 2.01. It holds 14 reactions and 26 genes.

reaction | equation | compartment | EC | gene rule | PMID
galactose-6-phosphate isomerase | 6-Phospho-D-galactose <-> D-Tagatose 6-phosphate | cytosol | 5.3.1.26 | WP_000151748.1 or BE82_RS21020 | -
Galactitol-1-phosphate dehydrogenase | Galactitol 1-phosphate + NAD+ <-> H+ + NADH + D-Tagatose 6-phosphate | cytosol | 1.1.1.251 | (WP_000844219.1 or BE82_RS11670) or (BE82_RS11670 or WP_000844219.1) | -
galactonate dehydratase | D-Galactonate -> 2-Dehydro-3-deoxy-D-galactonate + H2O | cytosol | 4.2.1.6 | (BE82_RS19845 or WP_000705120.1 or BE82_RS03430) or (BE82_RS03430 or WP_000705120.1 or BE82_RS19845) | -
2-dehydro-3-deoxygalactonokinase | 2-Dehydro-3-deoxy-D-galactonate + ATP -> 2-Dehydro-3-deoxy-D-galactonate 6-phosphate + ADP + H+ | cytosol | 2.7.1.58 | WP_000127089.1 or BE82_RS19835 or BE82_RS03420 | -
2-dehydro-3-deoxy-6-phosphogalactonate aldolase | 2-Dehydro-3-deoxy-D-galactonate 6-phosphate <-> Glyceraldehyde 3-phosphate + Pyruvate | cytosol | 4.1.2.21 | (BE82_RS03425 or BE82_RS19840) or BE82_RS06590 | -
Tagatose-bisphosphate aldolase | D-Tagatose 1,6-biphosphate <-> Dihydroxyacetone phosphate + Glyceraldehyde 3-phosphate | cytosol | 4.1.2.40 | BE82_RS06210 | -
galactitol-1-phosphate:NAD+ oxidoreductase | Galactitol 1-phosphate + NAD+ <-> L-Tagatose 6-phosphate + NADH | cytosol | - | WP_000844219.1 or BE82_RS11670 | -
3-Ketolactose galactohydrolase | 3-Ketolactose + H2O <-> 3-Keto-beta-D-galactose + beta D-glucose | cytosol | - | WP_000177906.1 or BE82_RS19730 | -
b-galactosidase | H2O + Lactose -> D-Galactose + D-glucose | cytosol | 3.2.1.23 | (WP_000177906.1 or BE82_RS19730) or (BE82_RS19730 or WP_000177906.1) | -
Galactokinase | ATP + D-Galactose -> ADP + D-galactopyranose 1-phosphate + H+ | cytosol | 2.7.1.6 | WP_000053415.1 or BE82_RS17780 | -
Galactose-1-Phosphate Uridylyltransferase | D-galactopyranose 1-phosphate + H+ + UTP <-> Diphosphate + UDP-D-galactose(2-) | cytosol | 2.7.7.10, 2.7.7.64 | BE82_RS17775 or WP_000191497.1 | -
UDPglucose 4-Epimerase | UDPglucose <-> UDP-D-galactose(2-) | cytosol | 5.1.3.2 | WP_001265438.1 or BE82_RS11885 or BE82_RS17770 | -
UDPglucose-Hexose-1-Phosphate Uridylyltransferase | D-galactopyranose 1-phosphate + UDPglucose <-> D-Glucose 1-phosphate + UDP-D-galactose(2-) | cytosol | 2.7.7.12 | - | -
UTP-Glucose-1-Phosphate Uridylyltransferase | D-Glucose 1-phosphate + H+ + UTP <-> Diphosphate + UDPglucose | cytosol | 2.7.7.9 | BE82_RS11890 or BE82_RS15530 or WP_000718995.1 | -

Genes: WP_000127089.1, BE82_RS19835, BE82_RS03420, BE82_RS03425, BE82_RS19840, BE82_RS06590, WP_000151748.1, BE82_RS21020, BE82_RS19845, WP_000705120.1, BE82_RS03430, WP_000053415.1, BE82_RS17780, BE82_RS17775, WP_000191497.1, BE82_RS11890, BE82_RS15530, WP_000718995.1, WP_000844219.1, BE82_RS11670, WP_000177906.1, BE82_RS19730, BE82_RS06210, WP_001265438.1, BE82_RS11885, BE82_RS17770